Lactococcus_lactis_subsp._cremoris_MG1363_GCF_000009425.1 (wupeng1998/PEAR): Transport, Inner Membrane
Organism: Lactococcus cremoris subsp. cremoris MG1363
74 reactions and 38 genes.
The model file names no subsystems; reactions are grouped by the subsystem or pathway that their identifiers have in BiGG, VMH, KEGG or MetaCyc, so a group may be only a fragment of its pathway.

1. 1,4-alpha-D-glucan transport via ABC system (periplasm), EC 7.5.2.-
   1,4-alpha-D-glucan [periplasm] + ATP [cytosol] + H2O [cytosol] -> 1,4-alpha-D-glucan [cytosol] + ADP [cytosol] + H+ [cytosol] + Phosphate [cytosol]
   Genes: WP_011834488.1

2. 5-Dehydro-D-gluconate transport via proton symport, reversible (periplasm)
   5-Dehydro-D-gluconate [periplasm] + H+ [periplasm] <-> 5-Dehydro-D-gluconate [cytosol] + H+ [cytosol]
   Genes: WP_011836099.1

3. N-Acetyl-D-glucosamine transport via PEP:Pyr PTS  (periplasm), EC 2.7.1.-, 2.7.1.193, 2.7.1.199, 2.7.3.9
   N-Acetyl-D-glucosamine [periplasm] + Phosphoenolpyruvate [cytosol] -> N-Acetyl-D-glucosamine 6-phosphate [cytosol] + Pyruvate [cytosol]
   Genes: WP_011834225.1

4. L-Cysteinylglycine (Cys-Gly) transport via ABC system (periplasm)
   ATP [cytosol] + Cys Gly [periplasm] + H2O [cytosol] -> ADP [cytosol] + Cys Gly [cytosol] + H+ [cytosol] + Phosphate [cytosol]
   Genes: WP_011835309.1 or WP_011835312.1 or WP_011834692.1 or WP_010906164.1 or WP_011675407.1

5. Chitobiose transport via PEP:Pyr PTS (periplasm), EC 2.7.1.196, 2.7.1.205, 2.7.3.9
   N,N'-diacetylchitobiose [periplasm] + Phosphoenolpyruvate [cytosol] -> Diacetylchitobiose-6-phosphate [cytosol] + Pyruvate [cytosol]
   Genes: WP_011675488.1 or WP_011834225.1

6. D-carnitine transport via ABC system (periplasm), EC 7.6.2.9
   ATP [cytosol] + D-Carnitine [periplasm] + H2O [cytosol] -> ADP [cytosol] + D-Carnitine [cytosol] + H+ [cytosol] + Phosphate [cytosol]
   Genes: (WP_011676409.1 and WP_011834969.1 and WP_011834969.1) or (WP_011676409.1 and WP_011834969.1)

7. Crotonobetaine transport via ABC system (periplasm), EC 7.6.2.9
   ATP [cytosol] + Crotonobetaine [periplasm] + H2O [cytosol] -> ADP [cytosol] + Crotonobetaine [cytosol] + H+ [cytosol] + Phosphate [cytosol]
   Genes: (WP_011676409.1 and WP_011834969.1 and WP_011834969.1) or (WP_011676409.1 and WP_011834969.1)

8. Fructose transport via PEP:Pyr PTS (f6p generating) (periplasm), EC 2.7.1.191, 2.7.3.9
   D-Fructose [periplasm] + Phosphoenolpyruvate [cytosol] -> D-Fructose 6-phosphate [cytosol] + Pyruvate [cytosol]
   Genes: WP_011834716.1 or WP_011834717.1 or WP_011834718.1 or WP_011834225.1

9. Sn-glycerol-3-phosphoethanolamine transport via ABC system (periplasm), EC 7.6.2.10
   ATP [cytosol] + Sn-Glycero-3-phospho-1-inositol [periplasm] + H2O [cytosol] -> ADP [cytosol] + Sn-Glycero-3-phospho-1-inositol [cytosol] + H+ [cytosol] + Phosphate [cytosol]
   Genes: WP_011834488.1

10. Sn-glycerol-3-phosphoserine transport via ABC system (periplasm), EC 7.6.2.10
   ATP [cytosol] + Glycerophosphoserine [periplasm] + H2O [cytosol] -> ADP [cytosol] + Glycerophosphoserine [cytosol] + H+ [cytosol] + Phosphate [cytosol]
   Genes: WP_011834488.1

11. Galactitol transport via PEP:Pyr PTS (periplasm), EC 2.7.1.200, 2.7.3.9
   Galactitol [periplasm] + Phosphoenolpyruvate [cytosol] -> Galactitol 1-phosphate [cytosol] + Pyruvate [cytosol]
   Genes: WP_011834225.1

12. D-galactose transport via ABC system (periplasm), EC 3.6.3.17, 7.5.2.11, 7.5.2.9
   ATP [cytosol] + D-Galactose [periplasm] + H2O [cytosol] -> ADP [cytosol] + D-Galactose [cytosol] + H+ [cytosol] + Phosphate [cytosol]
   Genes: WP_014734979.1

13. D-glucosamine transport via PEP:Pyr PTS (periplasm), EC 2.7.1.191, 2.7.3.9
   D-Glucosamine [periplasm] + Phosphoenolpyruvate [cytosol] -> D-Glucosamine 6-phosphate [cytosol] + Pyruvate [cytosol]
   Genes: WP_011834716.1 or WP_011834717.1 or WP_011834718.1 or WP_011834225.1

14. Glycine betaine transport via ABC system (periplasm), EC 7.6.2.9
   ATP [cytosol] + Glycine betaine [periplasm] + H2O [cytosol] -> ADP [cytosol] + Glycine betaine [cytosol] + H+ [cytosol] + Phosphate [cytosol]
   Genes: (WP_011676409.1 and WP_011834969.1 and WP_011834969.1) or (WP_011675807.1 and WP_011835503.1) or (WP_011676409.1 and WP_011834969.1)

15. Glutathione export via ABC system (cytoplasm to periplasm)
   ATP [cytosol] + Reduced glutathione [cytosol] + H2O [cytosol] -> ADP [cytosol] + Reduced glutathione [periplasm] + H+ [cytosol] + Phosphate [cytosol]
   Genes: WP_011835312.1 or WP_011834692.1 or WP_011675407.1

16. Maltotetraose transport via ABC system (periplasm), EC 7.5.2.-
   ATP [cytosol] + H2O [cytosol] + Maltotetraose [periplasm] -> ADP [cytosol] + H+ [cytosol] + Maltotetraose [cytosol] + Phosphate [cytosol]
   Genes: WP_011834488.1

17. Maltose transport via ABC system (periplasm), EC 3.6.3.19, 7.5.2.-
   ATP [cytosol] + H2O [cytosol] + Maltose [periplasm] -> ADP [cytosol] + H+ [cytosol] + Maltose [cytosol] + Phosphate [cytosol]
   Genes: WP_011834488.1

18. D-methionine transport via ABC system (periplasm)
   ATP [cytosol] + H2O [cytosol] + D-Methionine [periplasm] -> ADP [cytosol] + H+ [cytosol] + D-Methionine [cytosol] + Phosphate [cytosol]
   Genes: WP_003131669.1 and WP_011835679.1

19. Mannitol transport via PEP:Pyr PTS (periplasm), EC 2.7.1.197, 2.7.1.198, 2.7.3.9
   D-Mannitol [periplasm] + Phosphoenolpyruvate [cytosol] -> D-Mannitol 1-phosphate [cytosol] + Pyruvate [cytosol]
   Genes: WP_011834134.1 and WP_011834136.1

20. L-Prolinylglycine (Pro-Gly) transport via ABC system (periplasm)
   ATP [cytosol] + H2O [cytosol] + L-Prolinylglycine [periplasm] -> ADP [cytosol] + H+ [cytosol] + Phosphate [cytosol] + L-Prolinylglycine [cytosol]
   Genes: WP_011835309.1 or WP_011835312.1 or WP_011834692.1 or WP_010906164.1 or WP_011675407.1

21. Putrescine transport via ABC system (periplasm), EC 3.6.3.31, 7.6.2.11, 7.6.2.16
   ATP [cytosol] + H2O [cytosol] + Putrescine [periplasm] -> ADP [cytosol] + H+ [cytosol] + Phosphate [cytosol] + Putrescine [cytosol]
   Genes: WP_011835201.1 and WP_011835201.1

22. D-ribose transport via ABC system (periplasm), EC 3.6.3.17, 5.4.99.62, 7.5.2.7, 7.5.2.8, 7.5.2.9
   ATP [cytosol] + H2O [cytosol] + D-Ribose [periplasm] -> ADP [cytosol] + H+ [cytosol] + Phosphate [cytosol] + D-Ribose [cytosol]
   Genes: (WP_011834766.1 and WP_011834767.1 and WP_014734979.1) or (WP_011834764.1 and WP_011834766.1 and WP_011834767.1 and WP_014734979.1)

23. Sucrose transport via PEP:Pyr  (periplasm), EC 2.7.1.-, 2.7.1.192, 2.7.3.9
   Phosphoenolpyruvate [cytosol] + Sucrose [periplasm] -> Pyruvate [cytosol] + Sucrose 6-phosphate [cytosol]
   Genes: WP_011834225.1

24. L-tyrosine reversible transport via proton symport (periplasm)
   H+ [periplasm] + L-Tyrosine [periplasm] <-> H+ [cytosol] + L-Tyrosine [cytosol]
   Genes: WP_011834429.1

25. Xanthine reversible transport (periplasm)
   Xanthine [periplasm] <-> Xanthine [cytosol]
   Genes: WP_011835216.1

26. D-xylose transport via ABC system (periplasm), EC 7.5.2.10
   ATP [cytosol] + H2O [cytosol] + D-Xylose [periplasm] -> ADP [cytosol] + H+ [cytosol] + Phosphate [cytosol] + D-Xylose [cytosol]
   Genes: WP_014734979.1

27. Arsenite transporter via sodium antiport (periplasm)
   Arsenite [cytosol] + Sodium [periplasm] -> Arsenite [periplasm] + Sodium [cytosol]
   Genes: WP_011835135.1

28. Arsenate transporter via sodium antiport (periplasm)
   Arsenate [cytosol] + Sodium [periplasm] -> Arsenate [periplasm] + Sodium [cytosol]
   Genes: WP_011835135.1

29. Chromate transport via ABC system (periplasm)
   ATP [cytosol] + Chromate [periplasm] + H2O [cytosol] -> ADP [cytosol] + Chromate [cytosol] + H+ [cytosol] + Phosphate [cytosol]
   Genes: WP_011675807.1

30. Ammonium transport out via K+ antiport (periplasm)
   Potassium [cytosol] + Ammonium [periplasm] -> Potassium [periplasm] + Ammonium [cytosol]
   Genes: WP_011834863.1 and WP_011834863.1

31. Inorganic diphosphatase (one proton translocation) (periplasm), EC 3.6.1.1
   H2O [cytosol] + Diphosphate [cytosol] -> H+ [periplasm] + 2 Phosphate [cytosol]
   Genes: WP_011835728.1

32. Sulfite transport via ABC system (periplasm)
   ATP [cytosol] + H2O [cytosol] + Sulfite [periplasm] -> ADP [cytosol] + H+ [cytosol] + Phosphate [cytosol] + Sulfite [cytosol]
   Genes: WP_011675807.1

33. Copper transport out via permease (no H+)
   Cu+ [cytosol] -> Cu+ [periplasm]
   Genes: WP_011677163.1

34. N-acetyl-D-mannosamine transport via PTS  (periplasm), EC 2.7.1.191, 2.7.3.9
   N-Acetyl-D-mannosamine [periplasm] + Phosphoenolpyruvate [cytosol] -> N-Acetyl-D-mannosamine 6-phosphate [cytosol] + Pyruvate [cytosol]
   Genes: WP_011834716.1 or WP_011834717.1 or WP_011834718.1 or WP_011834225.1

35. N-acetylmuramate transport via PEP:Pyr PTS (periplasm), EC 2.7.1.-, 2.7.1.192, 2.7.3.9
   N-Acetylmuramate [periplasm] + Phosphoenolpyruvate [cytosol] -> N-acetylmuramate 6-phosphate [cytosol] + Pyruvate [cytosol]
   Genes: WP_011834225.1

36. D-alanyl-D-alanine (DalaDala) transport via ABC system (periplasm)
   D-Alanyl-D-alanine [periplasm] + ATP [cytosol] + H2O [cytosol] -> ADP [cytosol] + D-Alanyl-D-alanine [cytosol] + H+ [cytosol] + Phosphate [cytosol]
   Genes: WP_011835309.1 or WP_011835312.1 or WP_011834692.1 or WP_010906164.1 or WP_011675407.1

37. D-allose transport via ABC system (periplasm), EC 7.5.2.8
   D-Allose [periplasm] + ATP [cytosol] + H2O [cytosol] -> ADP [cytosol] + D-Allose [cytosol] + H+ [cytosol] + Phosphate [cytosol]
   Genes: WP_014734979.1

38. Arbutin transport via PEP:Pyr PTS (periplasm), EC 2.7.1.-, 2.7.3.9
   Arbutin [periplasm] + Phosphoenolpyruvate [cytosol] -> Arbutin 6-phosphate [cytosol] + Pyruvate [cytosol]
   Genes: WP_011835307.1

39. L-ascorbate transport via PEP:Pyr PTS (periplasm), EC 2.7.1.194, 2.7.3.9
   L-Ascorbate [periplasm] + Phosphoenolpyruvate [cytosol] -> L-ascorbate-6-phosphate [cytosol] + Pyruvate [cytosol]
   Genes: WP_011834827.1

40. Choline transport via ABC system (periplasm), EC 7.6.2.9
   ATP [cytosol] + Choline [periplasm] + H2O [cytosol] -> ADP [cytosol] + Choline [cytosol] + H+ [cytosol] + Phosphate [cytosol]
   Genes: (WP_011676409.1 and WP_011834969.1 and WP_011834969.1) or (WP_011675807.1 and WP_011835503.1) or (WP_011676409.1 and WP_011834969.1)

41. Sn-glycerol-3-phosphocholine transport via ABC system (periplasm), EC 7.6.2.10
   ATP [cytosol] + Sn-Glycero-3-phosphocholine [periplasm] + H2O [cytosol] -> ADP [cytosol] + Sn-Glycero-3-phosphocholine [cytosol] + H+ [cytosol] + Phosphate [cytosol]
   Genes: WP_011834488.1

42. Sn-glycerol-3-phosphoethanolamine transport via ABC system (periplasm), EC 7.6.2.10
   ATP [cytosol] + Sn-Glycero-3-phosphoethanolamine [periplasm] + H2O [cytosol] -> ADP [cytosol] + Sn-Glycero-3-phosphoethanolamine [cytosol] + H+ [cytosol] + Phosphate [cytosol]
   Genes: WP_011834488.1

43. Sn-glycerol-3-phosphoglycerol transport via ABC system (periplasm), EC 7.6.2.10
   ATP [cytosol] + Glycerophosphoglycerol [periplasm] + H2O [cytosol] -> ADP [cytosol] + Glycerophosphoglycerol [cytosol] + H+ [cytosol] + Phosphate [cytosol]
   Genes: WP_011834488.1

44. D-gluconate transport via proton symport, reversible (periplasm)
   D-Gluconate [periplasm] + H+ [periplasm] <-> D-Gluconate [cytosol] + H+ [cytosol]
   Genes: WP_011836099.1

45. D-glucose transport via ABC system (periplasm), EC 3.6.3.17, 7.5.2.11
   ATP [cytosol] + D-Glucose [periplasm] + H2O [cytosol] -> ADP [cytosol] + D-Glucose [cytosol] + H+ [cytosol] + Phosphate [cytosol]
   Genes: WP_011834488.1 or WP_014734979.1

46. D-glucose transport via PEP:Pyr PTS (periplasm), EC 2.7.1.-, 2.7.1.191, 2.7.1.199, 2.7.1.208, 2.7.3.9
   D-Glucose [periplasm] + Phosphoenolpyruvate [cytosol] -> D-Glucose 6-phosphate [cytosol] + Pyruvate [cytosol]
   Genes: WP_011834716.1 or WP_011834717.1 or WP_011834718.1 or WP_011834225.1

47. 4-aminobutyrate/glutamate antiport (periplasm)
   4-Aminobutanoate [cytosol] + L-Glutamate [periplasm] <-> 4-Aminobutanoate [periplasm] + L-Glutamate [cytosol]
   Genes: WP_014735013.1

48. Sn-Glycerol 2-phosphate transport via ABC system (periplasm), EC 7.6.2.10
   ATP [cytosol] + Glycerol 2-phosphate [periplasm] + H2O [cytosol] -> ADP [cytosol] + Glycerol 2-phosphate [cytosol] + H+ [cytosol] + Phosphate [cytosol]
   Genes: WP_011834488.1

49. Sn-Glycerol 3-phosphate transport via ABC system (periplasm), EC 3.6.3.20, 7.6.2.10
   ATP [cytosol] + Glycerol 3-phosphate [periplasm] + H2O [cytosol] -> ADP [cytosol] + Glycerol 3-phosphate [cytosol] + H+ [cytosol] + Phosphate [cytosol]
   Genes: WP_011834488.1

50. L-idonate transport via proton symport, reversible (periplasm), EC 3.6.3
   H+ [periplasm] + L-Idonate [periplasm] <-> H+ [cytosol] + L-Idonate [cytosol]
   Genes: WP_011836099.1

51. Maltohexaose transport via ABC system (periplasm), EC 7.5.2.-
   ATP [cytosol] + H2O [cytosol] + Maltohexaose [periplasm] -> ADP [cytosol] + H+ [cytosol] + Maltohexaose [cytosol] + Phosphate [cytosol]
   Genes: WP_011834488.1

52. Maltopentaose transport via ABC system (periplasm), EC 7.5.2.-
   ATP [cytosol] + H2O [cytosol] + Maltopentaose [periplasm] -> ADP [cytosol] + H+ [cytosol] + Maltopentaose [cytosol] + Phosphate [cytosol]
   Genes: WP_011834488.1

53. Maltotriose transport via ABC system (periplasm), EC 7.5.2.-
   ATP [cytosol] + H2O [cytosol] + Maltotriose [periplasm] -> ADP [cytosol] + H+ [cytosol] + Maltotriose [cytosol] + Phosphate [cytosol]
   Genes: WP_011834488.1

54. Maltose transport via PEP:Pyr PTS (periplasm), EC 2.7.1.-, 2.7.1.199, 2.7.1.208, 2.7.3.9
   Maltose [periplasm] + Phosphoenolpyruvate [cytosol] -> Maltose 6'-phosphate [cytosol] + Pyruvate [cytosol]
   Genes: WP_011834225.1

55. 2-O-alpha-mannosyl-D-glycerate transport via PEP:Pyr PTS (periplasm), EC 2.7.1.195, 2.7.3.9
   2(alpha-D-Mannosyl)-D-glycerate [periplasm] + Phosphoenolpyruvate [cytosol] -> 2(alpha-D-Mannosyl-6-phosphate)-D-glycerate [cytosol] + Pyruvate [cytosol]
   Genes: WP_011834225.1

56. D-mannose transport via PEP:Pyr PTS (periplasm), EC 2.7.1.191, 2.7.3.9
   D-Mannose [periplasm] + Phosphoenolpyruvate [cytosol] -> D-Mannose 6-phosphate [cytosol] + Pyruvate [cytosol]
   Genes: WP_011834716.1 or WP_011834717.1 or WP_011834718.1 or WP_011834225.1

57. L-phenylalanine reversible transport via proton symport (periplasm)
   H+ [periplasm] + L-Phenylalanine [periplasm] <-> H+ [cytosol] + L-Phenylalanine [cytosol]
   Genes: WP_011834429.1

58. D-sorbitol transport via PEP:Pyr PTS (periplasm), EC 2.7.1.198, 2.7.3.9
   Phosphoenolpyruvate [cytosol] + D-Sorbitol [periplasm] -> Pyruvate [cytosol] + D-Sorbitol 6-phosphate [cytosol]
   Genes: WP_011834225.1

59. Spermidine transport via ABC system (periplasm), EC 3.6.3.31, 7.6.2.11
   ATP [cytosol] + H2O [cytosol] + Spermidine [periplasm] -> ADP [cytosol] + H+ [cytosol] + Phosphate [cytosol] + Spermidine [cytosol]
   Genes: WP_011835201.1 and WP_011835201.1

60. Trehalose transport via PEP:Pyr PTS (periplasm), EC 2.7.1.-, 2.7.1.201, 2.7.1.69, 2.7.3.9
   Phosphoenolpyruvate [cytosol] + Trehalose [periplasm] -> Pyruvate [cytosol] + Alpha,alpha'-Trehalose 6-phosphate [cytosol]
   Genes: WP_011834225.1

61. D Tagatose transport via PEPPyr PTS periplasm
   Phosphoenolpyruvate [cytosol] + D-Tagatose [periplasm] -> Pyruvate [cytosol] + D-Tagatose-1-phosphate [cytosol]
   Genes: WP_011835402.1

62. Cellobiose transport via PEPPyr PTS, EC 2.7.1.-, 2.7.1.196, 2.7.1.205, 2.7.3.9
   Cellobiose [extracellular space] + Phosphoenolpyruvate [cytosol] -> 6-Phospho-beta-D-glucosyl-(1,4)-D-glucose [cytosol] + Pyruvate [cytosol]
   Genes: (WP_011675488.1 and WP_011675489.1 and WP_011675491.1 and WP_011834224.1 and WP_011834225.1) or (WP_011675488.1 and WP_011675489.1 and WP_011834225.1)

63. 2-Deoxy-D-glucose transport via PEP:Pyr PTS (periplasm), EC 2.7.1.191, 2.7.3.9
   2 Deoxy D glucose [periplasm] + Phosphoenolpyruvate [cytosol] -> 2 Deoxy D glucose 6 phosphate [cytosol] + Pyruvate [cytosol]
   Genes: WP_011834716.1 or WP_011834717.1 or WP_011834718.1 or WP_011834225.1

64. CO2 transporter via diffusion (periplasm)
   CO2 [periplasm] <-> CO2 [cytosol]
   Genes: none (spontaneous)

65. Acetaldehyde reversible transport (periplasm)
   Acetaldehyde [periplasm] <-> Acetaldehyde [cytosol]
   Genes: none (spontaneous)

66. Formaldehyde transport via diffusion (periplasm)
   Formaldehyde [periplasm] <-> Formaldehyde [cytosol]
   Genes: none (spontaneous)

67. Glycerol transport via channel (periplasm)
   Glycerol [cytosol] <-> Glycerol [periplasm]
   Genes: none (spontaneous)

68. H2O transport via diffusion (periplasm)
   H2O [periplasm] <-> H2O [cytosol]
   Genes: none (spontaneous)

69. H2s transport (periplasm)
   Hydrogen sulfide [cytosol] -> Hydrogen sulfide [periplasm]
   Genes: none (spontaneous)

70. Hydrogen transport diffusion (periplasm)
   Hydrogen [periplasm] <-> Hydrogen [cytosol]
   Genes: none (spontaneous)

71. Methanol reversible transport via diffusion (periplasm)
   Methanol [periplasm] <-> Methanol [cytosol]
   Genes: none (spontaneous)

72. Ethanol reversible transport via diffusion (periplasm)
   Ethanol [periplasm] <-> Ethanol [cytosol]
   Genes: none (spontaneous)

73. Dimethyl sulfoxide transport via diffusion (periplasm)
   Dimethyl sulfoxide [periplasm] <-> Dimethyl sulfoxide [cytosol]
   Genes: none (spontaneous)

74. Manganese transport in via permease (no H+)
   Manganese [cytosol] -> Manganese [periplasm]